One subsystem of Lactobacillus camelliae DSM 22697 = JCM 13995 (Tjmoutinho/Lactobacillus), a genome-scale metabolic model of Lacticaseibacillus camelliae DSM 22697 = JCM 13995: 3 reactions and 2 genes.
The model file names no subsystems; reactions are grouped by the subsystem or pathway that their identifiers have in BiGG, VMH, KEGG or MetaCyc, so a group may be only a fragment of its pathway.

1. D-erythrose 4-phosphate:NAD+ oxidoreductase, EC 1.2.1.72
   H2O + NAD + D-Erythrose4-phosphate -> NADH + 2 H+ + 4-Phosphoerythronate  (cytosol)
   Genes: 1423730_._4_._peg_._36

2. O-Phospho-4-hydroxy-L-threonine:2-oxoglutarate aminotransferase, EC 2.6.1.52
   2-Oxoglutarate + 4-(Phosphonooxy)-threonine <-> L-Glutamate + 2-Oxo-3-hydroxy-4-phosphobutanoate  (cytosol)
   Genes: 1423730_._4_._peg_._1852

3. Pyridoxal 5-phosphate synthase
   L-Glutamine + Glyceraldehyde3-phosphate + D-Ribulose5-phosphate -> 3 H2O + Phosphate + Pyridoxal phosphate + L-Glutamate + H+  (cytosol)

Subsystem: Vitamin B6 metabolism